Achromobacter xylosoxidans GCA_034424885.1 (cristalzucsd/Achromobacter_xylosoxidans): Nucleotide Salvage Pathway
Organism: Achromobacter xylosoxidans
126 reactions and 59 genes.
The model file names no subsystems; reactions are grouped by the subsystem or pathway that their identifiers have in BiGG, VMH, KEGG or MetaCyc, so a group may be only a fragment of its pathway.

reaction | equation | compartment | EC | gene rule | PMID
Nucleoside diphosphatase  GDP | GDP + H2O -> H+ + Phosphate + GMP | cytoplasm | 3.6.1.6, 3.6.1.5, 3.6.1.42 | - | -
5'-nucleotidase (GMP) | GMP + H2O -> Phosphate + Guanosine | cytoplasm | 3.1.3.5 | G_MDZ5686022__46__1 or G_MDZ5684604__46__1 | -
Guanosine kinase | ATP + Guanosine -> H+ + ADP + GMP | cytoplasm | 2.7.1.73 | - | -
Guanylate kinase (GMP:ATP) | ATP + GMP <-> ADP + GDP | cytoplasm | 2.7.4.8 | G_MDZ5684550__46__1 | -
Nucleoside diphosphatase  UDP | H2O + UDP -> H+ + UMP + Phosphate | cytoplasm | 3.6.1.6, 3.6.1.5, 3.1.3.2, 3.6.1.9 | G_MDZ5688542__46__1 or G_MDZ5687395__46__1 | -
5'-nucleotidase (UMP) | UMP + H2O -> Phosphate + Uridine | cytoplasm | 3.1.3.5 | G_MDZ5686022__46__1 or G_MDZ5684604__46__1 | -
Pyrimidine-nucleoside phosphorylase (uracil) | Phosphate + Uridine <-> Alpha-D-Ribose 1-phosphate + Uracil | cytoplasm | 2.4.2.3, 2.4.2.2 | - | -
Purine-nucleoside phosphorylase (Adenosine) | Phosphate + Adenosine <-> Alpha-D-Ribose 1-phosphate + Adenine | cytoplasm | 2.4.2.1 | - | -
Purine-nucleoside phosphorylase (Deoxyadenosine) | Phosphate + Deoxyadenosine <-> 2-Deoxy-D-ribose 1-phosphate + Adenine | cytoplasm | 2.4.2.1 | - | -
Deoxyuridine phosphorylase | Deoxyuridine + Phosphate <-> 2-Deoxy-D-ribose 1-phosphate + Uracil | cytoplasm | 2.4.2.3, 2.4.2.1, 2.4.2.4, 2.4.2.2 | - | -
Thymidine phosphorylase | Phosphate + Thymidine <-> 2-Deoxy-D-ribose 1-phosphate + Thymine | cytoplasm | 2.4.2.4, 2.4.2.2 | - | -
Uracil phosphoribosyltransferase | Uracil + 5-Phospho-alpha-D-ribose 1-diphosphate -> UMP + Diphosphate | cytoplasm | 2.4.2.9 | G_MDZ5687627__46__1 | -
UMP kinase | UMP + ATP <-> ADP + UDP | cytoplasm | 2.7.4.4, 2.7.4.22, 2.7.4.14 | G_MDZ5687388__46__1 | -
Dihydrouracil dehydrogenase (NAD) | NAD+ + 5,6-dihydrouracil <-> H+ + Uracil + NADH | cytoplasm | 1.3.1.1 | G_MDZ5688740__46__1 | -
Pyrimidine oxygenase | H+ + O2 + Uracil + NADH -> Ureidoacrylate peracid + NAD+ | cytoplasm | - | G_MDZ5684774__46__1 | -
Adenine phosphoribosyltransferase | 5-Phospho-alpha-D-ribose 1-diphosphate + Adenine -> Diphosphate + AMP | cytoplasm | 2.4.2.8, 2.4.2.7 | G_MDZ5683940__46__1 | -
Adenine deaminase | H+ + H2O + Adenine -> Ammonium + Hypoxanthine | cytoplasm | 3.5.4.2 | - | -
Hypoxanthine phosphoribosyltransferase (Hypoxanthine) | 5-Phospho-alpha-D-ribose 1-diphosphate + Hypoxanthine -> IMP + Diphosphate | cytoplasm | 2.4.2.8 | - | -
5'-nucleotidase (IMP) | IMP + H2O -> Phosphate + Inosine | cytoplasm | 3.1.3.5, 3.1.3.99 | G_MDZ5686022__46__1 or G_MDZ5684604__46__1 | -
Purine-nucleoside phosphorylase (Inosine) | Phosphate + Inosine <-> Alpha-D-Ribose 1-phosphate + Hypoxanthine | cytoplasm | 2.4.2.15, 2.4.2.1 | - | -
Hypoxanthine dehydrogenase | NAD+ + H2O + Hypoxanthine -> H+ + Xanthine + NADH | cytoplasm | 1.17.1.4 | G_MDZ5689368__46__1 | -
Xanthine phosphoribosyltransferase | Xanthine + 5-Phospho-alpha-D-ribose 1-diphosphate -> Diphosphate + Xanthosine 5'-phosphate | cytoplasm | 2.4.2.8, 2.4.2.22 | G_MDZ5685824__46__1 | -
5'-nucleotidase (XMP) | Xanthosine 5'-phosphate + H2O -> Xanthosine + Phosphate | cytoplasm | 3.1.3.5 | G_MDZ5686022__46__1 or G_MDZ5684604__46__1 | -
Xanthine dehydrogenase | Xanthine + NAD+ + H2O -> H+ + NADH + Urate | cytoplasm | 1.17.1.4 | G_MDZ5689368__46__1 | -
Insosine kinase | ATP + Inosine -> H+ + IMP + ADP | cytoplasm | 2.7.1.73 | - | -
Uridine kinase  ATPUridine | ATP + Uridine -> H+ + UMP + ADP | cytoplasm | 2.7.1.48, 2.7.1.213 | - | -
Nucleoside triphosphate tripolyhydrolase | H2O + GTP -> Inorganic triphosphate + Guanosine | cytoplasm | - | G_MDZ5685233__46__1 | -
Ribonucleoside-diphosphate reductase (ADP) | ADP + Reduced thioredoxin -> DADP + Oxidized thioredoxin + H2O | cytoplasm | 1.17.4.1 | G_MDZ5688505__46__1 and G_MDZ5688506__46__1 | -
Nucleoside-diphosphate kinase (ATP:dADP) | DADP + ATP <-> ADP + DATP | cytoplasm | 2.7.4.6 | G_MDZ5685839__46__1 | -
DATP amine hydrolysis (spontaneous) | H+ + DATP + H2O -> Ammonium + DITP(4-) | cytoplasm | - | none (spontaneous) | -
Nucleoside triphosphate pyrophosphorylase (ditp) | DITP(4-) + H2O -> H+ + DIMP C10H12N4O7P + Diphosphate | cytoplasm | 3.6.1.66, 3.6.1.- | G_MDZ5684532__46__1 | -
5'-nucleotidase (dIMP) | DIMP C10H12N4O7P + H2O -> Phosphate + Deoxyinosine | cytoplasm | - | G_MDZ5684604__46__1 | -
Nucleoside triphosphate pyrophosphorylase (datp) | DATP + H2O -> H+ + Diphosphate + DAMP | cytoplasm | 3.6.1.19, 3.6.1.9 | G_MDZ5687395__46__1 | -
5'-nucleotidase (dAMP) | H2O + DAMP -> Phosphate + Deoxyadenosine | cytoplasm | 3.1.3.5, 3.1.3.89 | G_MDZ5684604__46__1 | -
Deoxyadenosine deaminase | H+ + Deoxyadenosine + H2O -> Ammonium + Deoxyinosine | cytoplasm | 3.5.4.4 | G_MDZ5686779__46__1 | -
Deoxyadenylate kinase | ATP + DAMP <-> DADP + ADP | cytoplasm | 2.7.4.11, 2.7.4.13, 2.7.4.3 | G_MDZ5684239__46__1 | -
Ribonucleoside-diphosphate reductase (UDP) | Reduced thioredoxin + UDP -> DUDP + Oxidized thioredoxin + H2O | cytoplasm | 1.17.4.1 | G_MDZ5688505__46__1 and G_MDZ5688506__46__1 | -
Nucleoside-diphosphate kinase (ATP:dUDP) | DUDP + ATP <-> DUTP + ADP | cytoplasm | 2.7.4.6 | G_MDZ5685839__46__1 | -
DUTP diphosphatase | DUTP + H2O -> H+ + Diphosphate + DUMP | cytoplasm | 3.6.1.-, 3.6.1.23, 3.6.1.9 | G_MDZ5684193__46__1 or G_MDZ5687395__46__1 | -
Thymidylate synthase | 5,10-Methylenetetrahydrofolate + DUMP -> DTMP + 7,8-Dihydrofolate | cytoplasm | 2.1.1.45 | G_MDZ5685703__46__1 | -
5'-nucleotidase (dTMP) | DTMP + H2O -> Phosphate + Thymidine | cytoplasm | 3.1.3.35, 3.1.3.89, 3.1.3.5 | G_MDZ5684604__46__1 | -
Thymidine kinase (ATP:thymidine) | Thymidine + ATP -> H+ + ADP + DTMP | cytoplasm | 2.7.1.145, 2.7.1.21 | G_MDZ5689720__46__1 or G_MDZ5685648__46__1 | -
DTMP kinase | ATP + DTMP <-> ADP + DTDP | cytoplasm | 2.7.4.13, 2.7.4.12, 2.7.4.9 | G_MDZ5687353__46__1 | -
Nucleoside-diphosphate kinase (ATP:dTDP) | ATP + DTDP <-> ADP + DTTP | cytoplasm | 2.7.4.6 | G_MDZ5685839__46__1 | -
Nucleoside triphosphate pyrophosphorylase (dttp) | DTTP + H2O -> H+ + DTMP + Diphosphate | cytoplasm | 3.6.1.19, 3.6.1.9 | G_MDZ5687395__46__1 | -
RE2954 | Phosphoenolpyruvate + H+ + DTDP -> DTTP + Pyruvate | cytoplasm | - | G_MDZ5684335__46__1 | -
5'-nucleotidase (dUMP) | H2O + DUMP -> Deoxyuridine + Phosphate | cytoplasm | 3.1.3.5, 3.1.3.89 | G_MDZ5686022__46__1 or G_MDZ5684604__46__1 | -
Deoxyuridine kinase (ATP:Deoxyuridine) | Deoxyuridine + ATP -> H+ + ADP + DUMP | cytoplasm | 2.7.1.145, 2.7.1.21 | G_MDZ5684634__46__1 | -
5'-nucleotidase (CMP) | H2O + CMP -> Cytidine + Phosphate | cytoplasm | 3.1.3.5, 3.1.3.91 | G_MDZ5684604__46__1 | -
Cytidine kinase (GTP) | Cytidine + GTP -> H+ + GDP + CMP | cytoplasm | 2.7.1.48, 2.7.1.213 | G_MDZ5687186__46__1 | -
ATP:cytidine 5'-phosphotransferase | Cytidine + ATP -> H+ + ADP + CMP | cytoplasm | 2.7.1.48, 2.7.1.213 | - | -
5'-nucleotidase (AMP) | H2O + AMP -> Phosphate + Adenosine | cytoplasm | 3.1.3.5 | G_MDZ5686022__46__1 or G_MDZ5684604__46__1 | -
Adenosine kinase | ATP + Adenosine -> H+ + ADP + AMP | cytoplasm | 2.7.1.74, 2.7.1.20 | G_MDZ5684239__46__1 | -
Adenosine deaminase | H+ + Adenosine + H2O -> Ammonium + Inosine | cytoplasm | 3.5.4.4 | G_MDZ5686779__46__1 | -
Adenylate kinase | ATP + AMP <-> 2 ADP | cytoplasm | 2.7.4.3 | G_MDZ5684239__46__1 | -
Nucleoside-diphosphate kinase (ATP:UDP) | ATP + UDP <-> ADP + UTP | cytoplasm | 2.7.4.6 | G_MDZ5685839__46__1 | -
Ribonucleoside-triphosphate reductase (UTP) (flavodoxin) | 2 Flavodoxin reduced + 2 H+ + UTP -> DUTP + H2O + 2 Flavodoxin semi oxidized | cytoplasm | - | G_MDZ5688738__46__1 | -
Nucleoside triphosphate pyrophosphorylase (utp) | UTP + H2O -> H+ + UMP + Diphosphate | cytoplasm | 3.6.1.8, 3.6.1.9 | G_MDZ5687395__46__1 | -
Nucleoside-diphosphate kinase (ATP:GDP) | ATP + GDP <-> ADP + GTP | cytoplasm | 2.7.4.6 | G_MDZ5685839__46__1 | -
ADPribose diphosphatase | ADPribose + H2O -> Alpha-D-Ribose 5-phosphate + 2 H+ + AMP | cytoplasm | 3.6.1.13 | G_MDZ5683635__46__1 or G_MDZ5685405__46__1 | -
AMP nucleosidase | H2O + AMP -> Alpha-D-Ribose 5-phosphate + Adenine | cytoplasm | 3.2.2.4 | G_MDZ5684539__46__1 | -
Cytosine deaminase | H+ + H2O + Cytosine -> Ammonium + Uracil | cytoplasm | 3.5.4.1 | G_MDZ5686264__46__1 or G_MDZ5686264__46__1 or G_MDZ5683712__46__1 | -
Ap5A hydrolase | H2O + P1,P5-Bis(5'-adenosyl) pentaphosphate -> 2 H+ + ADP + ATP | cytoplasm | 3.6.1.61 | G_MDZ5689447__46__1 | -
Adenylate cyclase | ATP -> Diphosphate + CAMP | cytoplasm | 4.6.1.1 | G_MDZ5685647__46__1 or G_MDZ5685647__46__1 or G_MDZ5683923__46__1 | -
3',5'-cyclic-nucleotide phosphodiesterase | H2O + CAMP -> H+ + AMP | cytoplasm | 3.1.4.53, 3.1.4.17 | G_MDZ5688806__46__1 or G_MDZ5685754__46__1 | -
Nucleoside-triphosphatase (GTP) | H2O + GTP -> H+ + Phosphate + GDP | cytoplasm | 3.6.1.5, 3.6.5.5, 3.6.1.15, 3.6.5.3, 3.6.5.1, 3.6.5.2, 3.6.5.6, 3.6.5.4 | G_MDZ5686335__46__1 or G_MDZ5688023__46__1 or G_MDZ5684058__46__1 or G_MDZ5685829__46__1 | -
Adentylate kinase (GTP) | GTP + AMP <-> ADP + GDP | cytoplasm | 2.7.4.10, 2.7.4.4 | G_MDZ5684239__46__1 | -
Gp4G hydrolase | P1,P4-Bis(5'-guanosyl) tetraphosphate + H2O -> 2 H+ + 2 GDP | cytoplasm | - | G_MDZ5689447__46__1 | -
Cytidylate kinase (CMP) | ATP + CMP <-> ADP + CDP | cytoplasm | 2.7.4.25, 2.7.4.14 | G_MDZ5686301__46__1 | -
CDP phosphohydrolase | H2O + CDP -> H+ + Phosphate + CMP | cytoplasm | 3.6.1.6, 3.6.1.5 | - | -
Ribonucleoside-diphosphate reductase (CDP) | Reduced thioredoxin + CDP -> Oxidized thioredoxin + H2O + DCDP | cytoplasm | 1.17.4.1 | G_MDZ5688505__46__1 and G_MDZ5688506__46__1 | -
Nucleoside-diphosphate kinase (ATP:dCDP) | ATP + DCDP <-> ADP + DCTP | cytoplasm | 2.7.4.6 | G_MDZ5685839__46__1 | -
DCTP deaminase | H+ + DCTP + H2O -> DUTP + Ammonium | cytoplasm | 3.5.4.13 | G_MDZ5686633__46__1 | -
Nucleoside triphosphate pyrophosphorylase (dctp) | DCTP + H2O -> H+ + Diphosphate + DCMP | cytoplasm | 3.6.1.9, 3.6.1.12, 3.6.1.65 | G_MDZ5687395__46__1 | -
Cytidylate kinase (dCMP) | ATP + DCMP <-> ADP + DCDP | cytoplasm | 2.7.4.13, 2.7.4.14, 2.7.4.25 | G_MDZ5686301__46__1 | -
5'-nucleotidase (dCMP) | DCMP + H2O -> Phosphate + Deoxycytidine | cytoplasm | 3.1.3.5, 3.1.3.89 | G_MDZ5686022__46__1 or G_MDZ5684604__46__1 | -
Nucleoside-diphosphate kinase (ATP:CDP) | ATP + CDP <-> CTP + ADP | cytoplasm | 2.7.4.6 | G_MDZ5685839__46__1 | -
Nucleoside-triphosphatase (CTP) | CTP + H2O -> H+ + Phosphate + CDP | cytoplasm | 3.6.1.5, 3.6.1.15 | G_MDZ5686335__46__1 | -
Ribonucleoside-diphosphate reductase (CDP) (glutaredoxin) | Glutaredoxin (reduced) + CDP -> H2O + DCDP + Glutaredoxin (oxidized) | cytoplasm | - | G_MDZ5688505__46__1 | -
Pyruvate kinase(4) | Phosphoenolpyruvate + H+ + CDP -> CTP + Pyruvate | cytoplasm | 2.7.1.40 | G_MDZ5684335__46__1 | -
Ribonucleoside-triphosphate reductase (CTP) (flavodoxin) | 2 Flavodoxin reduced + 2 H+ + CTP -> DCTP + H2O + 2 Flavodoxin semi oxidized | cytoplasm | - | G_MDZ5688738__46__1 | -
Nucleoside triphosphate pyrophosphorylase (ctp) | CTP + H2O -> H+ + Diphosphate + CMP | cytoplasm | 3.6.1.8, 3.6.1.9, 3.6.1.65 | G_MDZ5687395__46__1 | -
5'-nucleotidase (dGMP) | H2O + DGMP -> Deoxyguanosine + Phosphate | periplasm | 3.1.3.5, 3.1.3.89 | G_MDZ5686022__46__1 or G_MDZ5684604__46__1 | -
Ribonucleoside-diphosphate reductase (UDP) (glutaredoxin) | Glutaredoxin (reduced) + UDP -> DUDP + H2O + Glutaredoxin (oxidized) | cytoplasm | - | G_MDZ5688505__46__1 | -
Ribonucleoside-diphosphate reductase (ADP) (glutaredoxin) | ADP + Glutaredoxin (reduced) -> DADP + H2O + Glutaredoxin (oxidized) | cytoplasm | - | (G_MDZ5688506__46__1 and G_MDZ5688505__46__1) or (G_MDZ5688851__46__1 and G_MDZ5688849__46__1) | -
Ribonucleoside-diphosphate reductase (GDP) (glutaredoxin) | Glutaredoxin (reduced) + GDP -> DGDP + H2O + Glutaredoxin (oxidized) | cytoplasm | - | (G_MDZ5688506__46__1 and G_MDZ5688505__46__1) or (G_MDZ5688851__46__1 and G_MDZ5688849__46__1) | -
Nucleoside-diphosphate kinase (ATP:dGDP) | DGDP + ATP <-> ADP + DGTP | cytoplasm | 2.7.4.6 | G_MDZ5685839__46__1 | -
Nucleoside triphosphate tripolyhydrolase | H2O + DGTP -> Inorganic triphosphate + Deoxyguanosine | cytoplasm | 3.1.5.1 | G_MDZ5685233__46__1 | -
Nucleoside triphosphate pyrophosphorylase (dgtp) | H2O + DGTP -> H+ + Diphosphate + DGMP | cytoplasm | 3.6.1.-, 3.6.1.19, 3.6.1.9 | G_MDZ5687395__46__1 | -
5'-nucleotidase (dGMP) | DGMP + H2O -> Phosphate + Deoxyguanosine | cytoplasm | 3.1.3.5, 3.1.3.89 | G_MDZ5686022__46__1 or G_MDZ5684604__46__1 | -
Deoxyguanylate kinase (dGMP:ATP) | ATP + DGMP <-> ADP + DGDP | cytoplasm | 2.7.4.13, 2.7.4.12, 2.7.4.8 | G_MDZ5684550__46__1 | -
Guanylate cyclase | GTP -> Diphosphate + 3',5'-Cyclic GMP | cytoplasm | 4.6.1.2, 4.6.1.1 | G_MDZ5685647__46__1 or G_MDZ5685647__46__1 or G_MDZ5683923__46__1 | -
3',5'-cyclic-nucleotide phosphodiesterase | H2O + 3',5'-Cyclic GMP -> H+ + GMP | cytoplasm | 3.1.4.35, 3.1.4.17 | G_MDZ5688806__46__1 or G_MDZ5685754__46__1 | -
ATP amine hydrolysis (spontaneous) | H+ + ATP + H2O -> Ammonium + ITP | cytoplasm | 3.5.4.17, 3.5.4.18 | none (spontaneous) | -
Adentylate kinase (ITP) | ITP + AMP <-> ADP + IDP | cytoplasm | - | G_MDZ5684239__46__1 | -
Nucleoside-triphosphatase (ITP) | H2O + ITP -> H+ + Phosphate + IDP | cytoplasm | 3.6.1.5 | G_MDZ5686335__46__1 | -
Nucleoside triphosphate pyrophosphorylase (itp) | H2O + ITP -> H+ + IMP + Diphosphate | cytoplasm | 3.6.1.8, 3.6.1.-, 3.6.1.9 | G_MDZ5687395__46__1 | -
5'-nucleotidase (XMP) | H2O + Xanthosine 5'-phosphate -> Xanthosine + Phosphate | periplasm | 3.1.3.5 | G_MDZ5686022__46__1 or G_MDZ5684604__46__1 | -
5'-nucleotidase (dUMP) | DUMP + H2O -> Deoxyuridine + Phosphate | periplasm | 3.1.3.5, 3.1.3.89 | G_MDZ5686022__46__1 or G_MDZ5684604__46__1 | -
5'-nucleotidase (UMP) | H2O + UMP -> Uridine + Phosphate | periplasm | 3.1.3.5 | G_MDZ5686022__46__1 or G_MDZ5684604__46__1 | -
5'-nucleotidase (dCMP) | H2O + DCMP -> Deoxycytidine + Phosphate | periplasm | 3.1.3.5, 3.1.3.89 | G_MDZ5686022__46__1 or G_MDZ5684604__46__1 | -
5'-nucleotidase (CMP) | H2O + CMP -> Cytidine + Phosphate | periplasm | 3.1.3.5, 3.1.3.91 | G_MDZ5686022__46__1 or G_MDZ5684604__46__1 | -
5'-nucleotidase (dTMP) | H2O + DTMP -> Thymidine + Phosphate | periplasm | 3.1.3.35, 3.1.3.89, 3.1.3.5 | G_MDZ5686022__46__1 or G_MDZ5684604__46__1 | -
5'-nucleotidase (dAMP) | H2O + DAMP -> Phosphate + Deoxyadenosine | periplasm | 3.1.3.5, 3.1.3.89 | G_MDZ5686022__46__1 or G_MDZ5684604__46__1 | -
5'-nucleotidase (AMP) | H2O + AMP -> Adenosine + Phosphate | periplasm | 3.1.3.5 | G_MDZ5686022__46__1 or G_MDZ5684604__46__1 | -
5'-nucleotidase (GMP) | H2O + GMP -> Guanosine + Phosphate | periplasm | 3.1.3.5 | G_MDZ5686022__46__1 or G_MDZ5684604__46__1 | -
Ribonucleoside-diphosphate reductase (GDP) | GDP + Reduced thioredoxin -> DGDP + Oxidized thioredoxin + H2O | cytoplasm | 1.17.4.1 | G_MDZ5688505__46__1 and G_MDZ5688506__46__1 | -
Guanine phosphoribosyltransferase | Guanine + 5-Phospho-alpha-D-ribose 1-diphosphate -> Diphosphate + GMP | cytoplasm | 2.4.2.8, 2.4.2.7, 2.4.2.22 | G_MDZ5685824__46__1 or G_MDZ5683940__46__1 | -
5'-nucleotidase (IMP) | H2O + IMP -> Inosine + Phosphate | periplasm | 3.1.3.5, 3.1.3.99 | G_MDZ5686022__46__1 or G_MDZ5684604__46__1 | -
Diguanylate cyclase | 2 GTP -> Cyclic diguanosine monophosphate + 2 Diphosphate | cytoplasm | - | G_MDZ5689260__46__1 or G_MDZ5686916__46__1 or G_MDZ5687213__46__1 or G_MDZ5688075__46__1 or G_MDZ5689811__46__1 | -
Linear diguanylate phosphodiesterase | 5-Phosphoguanylyl(3->5)guanosine + H2O -> H+ + 2 GMP | cytoplasm | - | G_MDZ5688418__46__1 | -
Ribonucleoside-triphosphate reductase (ATP) (flavodoxin) | 2 Flavodoxin reduced + 2 H+ + ATP -> DATP + H2O + 2 Flavodoxin semi oxidized | cytoplasm | - | G_MDZ5688738__46__1 | -
Ribonucleoside-triphosphate reductase (GTP) (flavodoxin) | 2 Flavodoxin reduced + 2 H+ + GTP -> H2O + 2 Flavodoxin semi oxidized + DGTP | cytoplasm | - | G_MDZ5688738__46__1 | -
Ap4A synthetase | H+ + 2 ATP -> Diphosphate + P1,P4-Bis(5'-adenosyl) tetraphosphate | cytoplasm | 2.7.7 | G_MDZ5684100__46__1 | -
Ap4A hydrolase | H2O + P1,P4-Bis(5'-adenosyl) tetraphosphate -> 2 H+ + 2 ADP | cytoplasm | 3.6.1.41 | G_MDZ5689447__46__1 | -
Pyruvate kinase(2) | Phosphoenolpyruvate + H+ + UDP -> UTP + Pyruvate | cytoplasm | 2.7.1.40 | G_MDZ5684335__46__1 | -
Pyruvate kinase(3) | Phosphoenolpyruvate + H+ + GDP -> GTP + Pyruvate | cytoplasm | 2.7.1.40 | G_MDZ5684335__46__1 | -
Nicotinate-nucleotide adenylyltransferase | H+ + ATP + Nicotinate D-ribonucleotide <-> Diphosphate + Deamino-NAD+ | cytoplasm | 2.7.7.18, 2.7.7.1 | G_MDZ5689163__46__1 | -
GTP amine hydrolysis (spontaneous) | H+ + H2O + GTP -> XTP + Ammonium | cytoplasm | - | G_MDZ5683887__46__1 | -
Nucleoside triphosphate pyrophosphorylase (xtp) | XTP + H2O -> H+ + Diphosphate + Xanthosine 5'-phosphate | cytoplasm | 3.6.1.66, 3.6.1.- | G_MDZ5684532__46__1 | -
Peroxyaminoacrylate reductase | NADH + Peroxyaminoacrylate -> NAD+ + H2O + 3-Aminoacrylate | cytoplasm | - | G_MDZ5688239__46__1 | -
3-aminoacrylate hydrolase | H+ + H2O + 3-Aminoacrylate -> Ammonium + Malonate semialdehyde | cytoplasm | 3.5.1.- | G_MDZ5689717__46__1 | -
Malonic semialdehyde reductase | H+ + Malonate semialdehyde + NADPH -> NADP+ + 3-Hydroxypropanoate | cytoplasm | 1.1.1.298, 1.1.1.- | G_MDZ5687514__46__1 | -
Nucleoside triphosphate pyrophosphorylase (gtp) | H2O + GTP -> H+ + Diphosphate + GMP | cytoplasm | 3.6.1.8, 3.6.1.-, 3.6.1.9 | G_MDZ5687395__46__1 | -
Nucleoside triphosphate pyrophosphorylase (atp) | ATP + H2O -> H+ + Diphosphate + AMP | cytoplasm | 3.6.1.8, 3.6.1.9 | G_MDZ5687395__46__1 | -
Carbamate deaminase | 2 H+ + Carbamate -> Ammonium + CO2 | cytoplasm | 4.2.1.104, 3.5.1.110 | G_MDZ5689810__46__1 | -

Genes: G_MDZ5687186__46__1, G_MDZ5685824__46__1, G_MDZ5685839__46__1, G_MDZ5688542__46__1, G_MDZ5687395__46__1, G_MDZ5685233__46__1, G_MDZ5688505__46__1, G_MDZ5688506__46__1, G_MDZ5685703__46__1, G_MDZ5689720__46__1, G_MDZ5685648__46__1, G_MDZ5684239__46__1, G_MDZ5686022__46__1, G_MDZ5684604__46__1, G_MDZ5687388__46__1, G_MDZ5687627__46__1, G_MDZ5683940__46__1, G_MDZ5683635__46__1, G_MDZ5685405__46__1, G_MDZ5684539__46__1, G_MDZ5686633__46__1, G_MDZ5686264__46__1, G_MDZ5683712__46__1, G_MDZ5689447__46__1, G_MDZ5685647__46__1, G_MDZ5683923__46__1, G_MDZ5686335__46__1, G_MDZ5688023__46__1, G_MDZ5684058__46__1, G_MDZ5685829__46__1, G_MDZ5686301__46__1, G_MDZ5688851__46__1, G_MDZ5688849__46__1, G_MDZ5684532__46__1, G_MDZ5684193__46__1, G_MDZ5688806__46__1, G_MDZ5685754__46__1, G_MDZ5689260__46__1, G_MDZ5686916__46__1, G_MDZ5687213__46__1, G_MDZ5688075__46__1, G_MDZ5689811__46__1, G_MDZ5688418__46__1, G_MDZ5688738__46__1, G_MDZ5684335__46__1, G_MDZ5684100__46__1, G_MDZ5689163__46__1, G_MDZ5684550__46__1, G_MDZ5683887__46__1, G_MDZ5688239__46__1, G_MDZ5687353__46__1, G_MDZ5688740__46__1, G_MDZ5689368__46__1, G_MDZ5684634__46__1, G_MDZ5686779__46__1, G_MDZ5689810__46__1, G_MDZ5689717__46__1, G_MDZ5687514__46__1, G_MDZ5684774__46__1